A KEGG organism pathway
Organism: Proteiniphilum saccharofermentans (Prokaryotes > Bacteria > Bacteroidota > Proteiniphilum)
The steps and any description are KEGG's general ones. This genome's genes are matched to them by orthology.

Reactions
* Hydrogen sulfide => L-Cysteine. O-Acetyl-L-serine + Hydrogen sulfide <=> L-Cysteine + Acetate (R00897, EC 2.5.1.47). Catalysed by cysteine synthase: PSM36_1936.

Other genes on the map
* PSM36_0317: putative membrane protein [K16937; EC 1.8.5.2]
* PSM36_1671: putative membrane protein [K16937; EC 1.8.5.2]
* PSM36_3071: putative membrane protein [K16937; EC 1.8.5.2]
* PSM36_3217: putative membrane protein [K16937; EC 1.8.5.2]

This pathway is Sulfur cycle - Proteiniphilum saccharofermentans.
KEGG pathway psac01320
Class: Pathway map

Sulfur is one of the six most common chemical elements CHNOPS that constitute living organisms. This map shows a biogeochemical cycle of sulfur compounds and how different microorganisms are responsible for chemical transformations under different environments including atmospheric, hydrospheric and lithospheric environments. Details of chemical reactions and responsible enzymes are shown in map00920 for Sulfur metabolism. Here chemical transformations are represented by KEGG modules, including sulfur reduction from elemental sulfur to hydrogen sulfide by sulfur-reducing bacteria and archaea, sulfide oxidation from hydrogen sulfide to elemental sulfur by sulfur-oxidizing phototrophs, sulfur oxidataion from thiosulfate to sulfate by sulfur-oxidizing chemotrophs, dissimilatory sulfate reduction by sulfate-reducing bacteria and archaea, and assimilatory sulfate reduction by both prokaryotes and eukaryotes excluding animals.

Modules complete in this genome
* Cysteine biosynthesis, serine => cysteine (M00021)
